NAD/NADP-NADH/NADPH cytosolic interconversion (yeast) in Phycisphaera mikurensis
Subsystem of Phycisphaera-mikurensis (paromita98/RECONSTRUCTION-OF-GENOME-SCALE-METABOLIC-MODEL), a genome-scale metabolic model of Phycisphaera mikurensis. It holds 19 reactions and 3 genes.

1. ATP:NAD+ 2'-phosphotransferase, EC 2.7.1.23
   ATP + NAD → H+ + ADP + NADP  (cytosol)

2. ATP:NADH 2'-phosphotransferase, EC 2.7.1.86, 2.7.1.96
   ATP + NADH → H+ + ADP + NADPH  (cytosol)

3. Isocitrate:NADP+ oxidoreductase (decarboxylating), EC 1.1.1.42
   NADP + Isocitrate → CO2 + 2-Oxoglutarate + NADPH  (cytosol)
   Genes: NC_017080_1_1623016_1620803

4. Acetaldehyde:NADP+ oxidoreductase, EC 1.2.1.4
   H2O + NADP + Acetaldehyde → 2 H+ + NADPH + Acetate  (cytosol)

5. D-glucose-6-phosphate:NADP+ 1-oxidoreductase, EC 1.1.1.49
   NADP + D-glucose-6-phosphate ⇌ H+ + NADPH + 6-phospho-D-glucono-1-5-lactone  (cytosol)
   Genes: NC_017080_1_2971186_2969708

6. beta-D-Glucose-6-phosphate:NADP+ 1-oxoreductase, EC 1.1.1.49
   NADP + beta-D-Glucose 6-phosphate ⇌ H+ + NADPH + 6-phospho-D-glucono-1-5-lactone  (cytosol)
   Genes: NC_017080_1_2971186_2969708

7. D-glucose-6-phosphate:NADP+ 1-oxidoreductase, EC 1.1.1.49
   NADP + 6-O-phosphonato-alpha-D-glucopyranose ⇌ H+ + NADPH + 6-phospho-D-glucono-1-5-lactone  (cytosol)
   Genes: NC_017080_1_2971186_2969708

8. Isocitrate:NADP+ oxidoreductase (decarboxylating), EC 1.1.1.42
   NADP + Isocitrate ⇌ H+ + NADPH + Oxalosuccinate  (cytosol)
   Genes: NC_017080_1_1623016_1620803

9. oxalosuccinate carboxy-lyase (2-oxoglutarate-forming), EC 1.1.1.42
   H+ + Oxalosuccinate → CO2 + 2-Oxoglutarate  (cytosol)
   Genes: NC_017080_1_1623016_1620803

10. Isocitrate:NADP+ oxidoreductase, EC 1.1.1.42
   NADP + D-threo-Isocitric acid ⇌ H+ + NADPH + Oxalosuccinate  (cytosol)
   Genes: NC_017080_1_1623016_1620803

11. Isocitrate:NADP+ oxidoreductase, EC 1.1.1.42
   NADP + D-erythro-Isocitric acid ⇌ H+ + NADPH + Oxalosuccinate  (cytosol)
   Genes: NC_017080_1_1623016_1620803

12. 6-Oxohexanoate:NADP oxidoreductase, EC 1.2.1.63
   H2O + NADP + 6-Oxohexanoate ⇌ 2 H+ + NADPH + Adipate  (cytosol)
   Genes: NC_017080_1_3040676_3042100

13. NAD kinase (GTP), EC 2.7.1.23
   NAD + GTP → H+ + NADP + GDP  (cytosol)

14. NAD kinase (dATP), EC 2.7.1.23
   NAD + dATP → H+ + NADP + dADP  (cytosol)

15. NAD kinase (dGTP), EC 2.7.1.23
   NAD + dGTP → H+ + NADP + dGDP  (cytosol)

16. NAD kinase (dCTP), EC 2.7.1.23
   NAD + dCTP → H+ + NADP + dCDP  (cytosol)

17. NAD kinase (dTTP), EC 2.7.1.23
   NAD + TTP → H+ + NADP + dTDP  (cytosol)

18. Isocitrate:NADP+ oxidoreductase (decarboxylating), EC 1.1.1.42
   NADP + D-threo-Isocitric acid → CO2 + 2-Oxoglutarate + NADPH  (cytosol)
   Genes: NC_017080_1_1623016_1620803

19. Isocitrate:NADP+ oxidoreductase (decarboxylating), EC 1.1.1.42
   NADP + D-erythro-Isocitric acid → CO2 + 2-Oxoglutarate + NADPH  (cytosol)
   Genes: NC_017080_1_1623016_1620803